Metabolic pathways - Brevibacillus ruminantium (part 6 of 7)
KEGG pathway brum01100
Organism: Brevibacillus ruminantium (Prokaryotes > Bacteria > Bacilli > Brevibacillus)
Projected from a reference pathway through KEGG orthologs, so not all of it need apply to this organism.

Further reactions
* L-Methionine <=> Methanethiol. L-Methionine + H2O <=> Methanethiol + Ammonia + 2-Oxobutanoate (R00654, EC 4.4.1.11). Catalysed by methionine-gamma-lyase: NDK47_25930.
* Cob(I)yrinate a,c diamide <=> Adenosyl cobyrinate a,c diamide. Cob(I)yrinate a,c diamide + ATP <=> Adenosyl cobyrinate a,c diamide + Triphosphate (R05220, EC 2.5.1.17). Catalysed by cob(I)alamin adenosyltransferase: NDK47_21725; cob(I)alamin adenosyltransferase: cobO.
* 1-(5'-Phosphoribosyl)-5-amino-4-imidazolecarboxamide <=> 5-Amino-4-imidazolecarboxyamide. 1-(5'-Phosphoribosyl)-5-amino-4-imidazolecarboxamide + Diphosphate <=> 5-Amino-4-imidazolecarboxyamide + 5-Phospho-alpha-D-ribose 1-diphosphate (R04378, EC 2.4.2.7). Catalysed by adenine phosphoribosyltransferase: NDK47_18245.
* Hypoxanthine <=> Adenine. Adenine + H2O <=> Hypoxanthine + Ammonia (R01244, EC 3.5.4.2). Catalysed by adenine deaminase: NDK47_03655, NDK47_26355.
* Hypoxanthine <=> Deoxyinosine. Deoxyinosine + Orthophosphate <=> Hypoxanthine + 2-Deoxy-D-ribose 1-phosphate (R02748, EC 2.4.2.1). Catalysed by purine-nucleoside phosphorylase: NDK47_15595; purine-nucleoside phosphorylase: deoD.
* IMP <=> Hypoxanthine. IMP + Diphosphate <=> Hypoxanthine + 5-Phospho-alpha-D-ribose 1-diphosphate (R01132, EC 2.4.2.8). Catalysed by hypoxanthine phosphoribosyltransferase: hpt.
* Dimethylallyl diphosphate <=> tRNA containing 6-isopentenyladenosine. Dimethylallyl diphosphate + tRNA adenine <=> Diphosphate + tRNA containing 6-isopentenyladenosine (R01122, EC 2.5.1.75). Catalysed by tRNA dimethylallyltransferase: miaA (NDK47_12475).
* 3-Methyl-2-oxobutanoic acid <=> L-Valine. L-Valine + H2O + NAD+ <=> 3-Methyl-2-oxobutanoic acid + Ammonia + NADH + H+ (R01434, EC 1.4.1.9). Catalysed by leucine dehydrogenase: NDK47_15685.
* 3-Methyl-2-oxobutanoic acid <=> [Dihydrolipoyllysine-residue (2-methylpropanoyl)transferase] S-(2-methylpropanoyl)dihydrolipoyllysine. 3-Methyl-2-oxobutanoic acid + Enzyme N6-(lipoyl)lysine <=> [Dihydrolipoyllysine-residue (2-methylpropanoyl)transferase] S-(2-methylpropanoyl)dihydrolipoyllysine + CO2 (R01701, EC 1.2.4.4). Catalysed by 2-oxoisovalerate dehydrogenase E1 component subunit alpha: NDK47_15675; 2-oxoisovalerate dehydrogenase E1 component subunit beta: NDK47_15670.
* 2-Oxobutanoate <=> 2-(alpha-Hydroxypropyl)thiamine diphosphate. 2-Oxobutanoate + Thiamin diphosphate <=> 2-(alpha-Hydroxypropyl)thiamine diphosphate + CO2 (R10996, EC 1.2.4.4). Catalysed by 2-oxoisovalerate dehydrogenase E1 component subunit alpha: NDK47_15675; 2-oxoisovalerate dehydrogenase E1 component subunit beta: NDK47_15670.
* 2-(alpha-Hydroxypropyl)thiamine diphosphate <=> Enzyme N6-(S-propyldihydrolipoyl)lysine. 2-(alpha-Hydroxypropyl)thiamine diphosphate + Enzyme N6-(lipoyl)lysine <=> Enzyme N6-(S-propyldihydrolipoyl)lysine + Thiamin diphosphate (R10997, EC 1.2.4.4). Catalysed by 2-oxoisovalerate dehydrogenase E1 component subunit alpha: NDK47_15675; 2-oxoisovalerate dehydrogenase E1 component subunit beta: NDK47_15670.
* (S)-3-Methyl-2-oxopentanoic acid <=> L-Isoleucine. L-Isoleucine + NAD+ + H2O <=> (S)-3-Methyl-2-oxopentanoic acid + Ammonia + NADH + H+ (R02196, EC 1.4.1.9). Catalysed by leucine dehydrogenase: NDK47_15685.
* (S)-3-Methyl-2-oxopentanoic acid <=> [Dihydrolipoyllysine-residue (2-methylpropanoyl)transferase] S-(2-methylbutanoyl)dihydrolipoyllysine. (S)-3-Methyl-2-oxopentanoic acid + Enzyme N6-(lipoyl)lysine <=> [Dihydrolipoyllysine-residue (2-methylpropanoyl)transferase] S-(2-methylbutanoyl)dihydrolipoyllysine + CO2 (R04225, EC 1.2.4.4). Catalysed by 2-oxoisovalerate dehydrogenase E1 component subunit alpha: NDK47_15675; 2-oxoisovalerate dehydrogenase E1 component subunit beta: NDK47_15670.
* (S)-2-Methylbutanoyl-CoA <=> [Dihydrolipoyllysine-residue (2-methylpropanoyl)transferase] S-(2-methylbutanoyl)dihydrolipoyllysine. (S)-2-Methylbutanoyl-CoA + Enzyme N6-(dihydrolipoyl)lysine <=> CoA + [Dihydrolipoyllysine-residue (2-methylpropanoyl)transferase] S-(2-methylbutanoyl)dihydrolipoyllysine (R03174, EC 2.3.1.168). Catalysed by 2-oxoisovalerate dehydrogenase E2 component (dihydrolipoyl transacylase): NDK47_15665.
* D-Fructose 1-phosphate <=> Glycerone phosphate. D-Fructose 1-phosphate <=> Glycerone phosphate + D-Glyceraldehyde (R02568, EC 4.1.2.13). Catalysed by fructose-bisphosphate aldolase, class II: fba.
* D-Fructose 1-phosphate <=> D-Fructose 1,6-bisphosphate. ATP + D-Fructose 1-phosphate <=> ADP + D-Fructose 1,6-bisphosphate (R13203, EC 2.7.1.56). Catalysed by 1-phosphofructokinase: pfkB (NDK47_00770).
* D-Fructose <=> D-Fructose 1-phosphate. Protein N(pi)-phospho-L-histidine + D-Fructose <=> Protein histidine + D-Fructose 1-phosphate (R03232, EC 2.7.1.202). Catalysed by fructose PTS system EIIBC or EIIC component: NDK47_00775.
* beta-D-Glucose <=> beta-D-Glucose 6-phosphate. ATP + beta-D-Glucose <=> ADP + beta-D-Glucose 6-phosphate (R01600, EC 2.7.1.2). Catalysed by glucokinase: NDK47_03940.
* alpha-D-Glucose 6-phosphate <=> alpha-D-Glucose. Protein N(pi)-phospho-L-histidine + D-Glucose <=> Protein histidine + alpha-D-Glucose 6-phosphate (R02738, EC 2.7.1.199). Catalysed by sugar PTS system EIIA component: NDK47_00240.
* CTP <=> CMP. CTP + H2O <=> CMP + Diphosphate (R00515, EC 3.6.1.-). Catalysed by nucleoside triphosphate pyrophosphatase: NDK47_18505.
* CMP <=> Cytidine. CMP + H2O <=> Cytidine + Orthophosphate (R00511, EC 3.1.3.5). Catalysed by 5'/3'-nucleotidase: surE; 5'-nucleotidase / UDP-sugar diphosphatase: NDK47_18605.
* Cytidine <=> Uridine. Cytidine + H2O <=> Uridine + Ammonia (R01878, EC 3.5.4.5). Catalysed by cytidine deaminase: NDK47_17030.
* Uracil <=> Cytosine. Cytosine + H2O <=> Uracil + Ammonia (R00974, EC 3.5.4.1). Catalysed by cytosine/creatinine deaminase: NDK47_22705.
* Uracil <=> Pseudouridine 5'-phosphate. Uracil + D-Ribose 5-phosphate <=> Pseudouridine 5'-phosphate + H2O (R01055, EC 4.2.1.70). Catalysed by pseudouridylate synthase: NDK47_02115, NDK47_02530.
* Cytidine <=> Cytosine. Cytidine + Orthophosphate <=> Cytosine + alpha-D-Ribose 1-phosphate (R02296, EC 2.4.2.2). Catalysed by pyrimidine-nucleoside phosphorylase: NDK47_15590.
* CMP <=> Cytidine. ATP + Cytidine <=> ADP + CMP (R00513, EC 2.7.1.48). Catalysed by uridine kinase: udk (NDK47_18015).
* CMP <=> Cytidine. UTP + Cytidine <=> UDP + CMP (R00516). Catalysed by uridine kinase: udk.
* CMP <=> Cytidine. GTP + Cytidine <=> GDP + CMP (R00517, EC 2.7.1.48). Catalysed by uridine kinase: udk.
* CMP <=> Cytidine. dATP + Cytidine <=> dADP + CMP (R01548). Catalysed by uridine kinase: udk.
* CMP <=> Cytidine. dGTP + Cytidine <=> dGDP + CMP (R02091). Catalysed by uridine kinase: udk.
* CMP <=> Cytidine. dCTP + Cytidine <=> dCDP + CMP (R02371). Catalysed by uridine kinase: udk.
* CMP <=> Cytidine. dUTP + Cytidine <=> dUDP + CMP (R02372). Catalysed by uridine kinase: udk.
* CDP <=> CMP. ATP + CMP <=> ADP + CDP (R00512, EC 2.7.4.25). Catalysed by CMP/dCMP kinase: cmk (NDK47_15270).
* dUDP <=> dUMP. ATP + dUMP <=> ADP + dUDP (R02098, EC 2.7.4.9). Catalysed by dTMP kinase: tmk.
* L-Lysine <=> (3S)-3,6-Diaminohexanoate (R00461, EC 5.4.3.2). Catalysed by lysine 2,3-aminomutase: ablA (NDK47_25690).
* (S)-5-Amino-3-oxohexanoic acid <=> L-3-Aminobutyryl-CoA. (S)-5-Amino-3-oxohexanoic acid + Acetyl-CoA <=> L-3-Aminobutyryl-CoA + Acetoacetate (R10564, EC 2.3.1.247). Catalysed by 3-keto-5-aminohexanoate cleavage enzyme: NDK47_06300.
* D-Lysine <=> 6-Amino-2-oxohexanoate. D-Lysine + 2-Oxo acid <=> 6-Amino-2-oxohexanoate + D-Amino acid (R02851, EC 2.6.1.21). Catalysed by D-alanine transaminase: dat.
* L-Serine <=> D-Serine (R00589, EC 5.1.1.10). Catalysed by amino-acid racemase: NDK47_06690.
* L-Serine <=> Dehydroalanine. L-Serine <=> Dehydroalanine + H2O (R00590, EC 4.3.1.17). Catalysed by L-serine dehydratase: NDK47_08000, sdaAA, sdaAB, NDK47_13285.
* L-Serine <=> 5,10-Methylenetetrahydromethanopterin. L-Serine + 5,6,7,8-Tetrahydromethanopterin <=> 5,10-Methylenetetrahydromethanopterin + Glycine + H2O (R09099, EC 2.1.2.1). Catalysed by glycine hydroxymethyltransferase: NDK47_07995, NDK47_14140, NDK47_21010, NDK47_25515.
* D-Glycerate <=> 2-Hydroxy-3-oxopropanoate. D-Glycerate + NAD+ <=> 2-Hydroxy-3-oxopropanoate + NADH + H+ (R01745, EC 1.1.1.60). Catalysed by 2-hydroxy-3-oxopropionate reductase: garR (NDK47_04780).
* D-Glycerate <=> 2-Hydroxy-3-oxopropanoate. D-Glycerate + NADP+ <=> 2-Hydroxy-3-oxopropanoate + NADPH + H+ (R01747, EC 1.1.1.60). Catalysed by 2-hydroxy-3-oxopropionate reductase: garR.
* Chitobiose <=> N-Acetyl-D-glucosamine. Chitobiose + H2O <=> 2 N-Acetyl-D-glucosamine (R00022, EC 3.2.1.52). Catalysed by beta-N-acetylhexosaminidase: nagZ (NDK47_03750), NDK47_06755.
* Uroporphyrinogen I <=> Coproporphyrinogen I. Uroporphyrinogen I <=> Coproporphyrinogen I + 4 CO2 (R04972, EC 4.1.1.37). Catalysed by uroporphyrinogen decarboxylase: hemE.
* Heme <=> Heme O. Heme + H2O + trans,trans-Farnesyl diphosphate <=> Heme O + Diphosphate (R07411, EC 2.5.1.141). Catalysed by heme o synthase: cyoE (NDK47_02120), cyoE (NDK47_22795).
* Heme O <=> Heme A. Heme O + H2O + 2 Acceptor <=> Heme A + 2 Reduced acceptor (R07412, EC 1.17.99.9). Catalysed by heme a synthase: NDK47_22790.
* Hydroxyproline <=> L-1-Pyrroline-3-hydroxy-5-carboxylate. Hydroxyproline + NAD+ <=> L-1-Pyrroline-3-hydroxy-5-carboxylate + NADH + H+ (R03291, EC 1.5.1.2). Catalysed by pyrroline-5-carboxylate reductase: proC, NDK47_21810.
* Hydroxyproline <=> L-1-Pyrroline-3-hydroxy-5-carboxylate. Hydroxyproline + NADP+ <=> L-1-Pyrroline-3-hydroxy-5-carboxylate + NADPH + H+ (R03293, EC 1.5.1.2). Catalysed by pyrroline-5-carboxylate reductase: proC, NDK47_21810.
* alpha-D-Ribose 1-phosphate <=> D-Ribose 5-phosphate (R01057, EC 5.4.2.2, 5.4.2.7). Catalysed by phosphoglucomutase: NDK47_14245; phosphopentomutase: deoB (NDK47_15600).
* UMP <=> UTP. UTP + H2O <=> UMP + Diphosphate (R00662, EC 3.6.1.-). Catalysed by nucleoside triphosphate pyrophosphatase: NDK47_18505.
* UMP <=> Uridine. UMP + H2O <=> Uridine + Orthophosphate (R00963, EC 3.1.3.5). Catalysed by 5'/3'-nucleotidase: surE; 5'-nucleotidase / UDP-sugar diphosphatase: NDK47_18605.
* UMP <=> Uracil. UMP + Diphosphate <=> Uracil + 5-Phospho-alpha-D-ribose 1-diphosphate (R00966, EC 2.4.2.9). Catalysed by uracil phosphoribosyltransferase: upp (NDK47_25510); pyrimidine operon attenuation protein / uracil phosphoribosyltransferase: pyrR (NDK47_10160).
* UMP <=> Uridine. UTP + Uridine <=> UDP + UMP (R00967). Catalysed by uridine kinase: udk.
* UMP <=> Uridine. GTP + Uridine <=> GDP + UMP (R00968, EC 2.7.1.48). Catalysed by uridine kinase: udk.
* UMP <=> Uridine. ITP + Uridine <=> IDP + UMP (R00970). Catalysed by uridine kinase: udk.
* UMP <=> Uridine. dGTP + Uridine <=> dGDP + UMP (R01880). Catalysed by uridine kinase: udk.
* UMP <=> Uridine. dTTP + Uridine <=> dTDP + UMP (R02097). Catalysed by uridine kinase: udk.
* UMP <=> Uridine. dCTP + Uridine <=> dCDP + UMP (R02327). Catalysed by uridine kinase: udk.
* UMP <=> Uridine. dUTP + Uridine <=> dUDP + UMP (R02332). Catalysed by uridine kinase: udk.
* Thiamin diphosphate <=> Thiamin monophosphate. Thiamin diphosphate + H2O <=> Thiamin monophosphate + Orthophosphate (R00615, EC 3.6.1.-). Catalysed by ribosome biogenesis GTPase / thiamine phosphate phosphatase: rsgA.
* Thiamin diphosphate <=> Thiamin triphosphate. Thiamin diphosphate + ADP <=> Thiamin triphosphate + AMP (R11319, EC 2.7.4.3). Catalysed by adenylate kinase: NDK47_01600.
* Inositol 1-phosphate <=> myo-Inositol. Inositol 1-phosphate + H2O <=> myo-Inositol + Orthophosphate (R01185, EC 3.1.3.25). Catalysed by myo-inositol-1(or 4)-monophosphatase: NDK47_07205, NDK47_07450.
* myo-Inositol <=> 2,4,6/3,5-Pentahydroxycyclohexanone. myo-Inositol + NAD+ <=> 2,4,6/3,5-Pentahydroxycyclohexanone + NADH + H+ (R01183, EC 1.1.1.18). Catalysed by myo-inositol 2-dehydrogenase / D-chiro-inositol 1-dehydrogenase: iolG (NDK47_11260).
* 2,4,6/3,5-Pentahydroxycyclohexanone <=> 3D-3,5/4-Trihydroxycyclohexane-1,2-dione. 2,4,6/3,5-Pentahydroxycyclohexanone <=> 3D-3,5/4-Trihydroxycyclohexane-1,2-dione + H2O (R02782, EC 4.2.1.44). Catalysed by inosose dehydratase: iolE (NDK47_11285).
* 3D-3,5/4-Trihydroxycyclohexane-1,2-dione <=> 5-Deoxy-D-glucuronate. 3D-3,5/4-Trihydroxycyclohexane-1,2-dione + H2O <=> 5-Deoxy-D-glucuronate (R08603, EC 3.7.1.22). Catalysed by 3D-(3,5/4)-trihydroxycyclohexane-1,2-dione acylhydrolase (decyclizing): iolD (NDK47_11280).
* 5-Deoxy-D-glucuronate <=> 2-Deoxy-5-keto-D-gluconic acid (R08503, EC 5.3.1.30). Catalysed by 5-deoxy-glucuronate isomerase: iolB (NDK47_11300).
* Links Menaquinol and Menaquinone. 2 Menaquinol + Oxygen + n H+ <=> 2 Menaquinone + 2 H2O + n H+ (R09492, EC 7.1.1.5). Catalysed by cytochrome aa3-600 menaquinol oxidase subunit II: qoxA (NDK47_02085), qoxA (NDK47_20775); cytochrome aa3-600 menaquinol oxidase subunit I: qoxB (NDK47_02090), NDK47_20770; cytochrome aa3-600 menaquinol oxidase subunit III: qoxC (NDK47_02095); cytochrome aa3-600 menaquinol oxidase subunit IV: qoxD (NDK47_02100).
* Menaquinone <=> Menaquinol. Menaquinone + H+ + NADH <=> Menaquinol + NAD+ (R02964, EC 1.6.5.2). Catalysed by NAD(P)H dehydrogenase (quinone): NDK47_14185; NAD(P)H dehydrogenase (quinone): wrbA (NDK47_00280), NDK47_23490.
* 2-Polyprenyl-6-methoxy-1,4-benzoquinone <=> 2-Polyprenyl-3-methyl-6-methoxy-1,4-benzoquinone. 2-Polyprenyl-6-methoxy-1,4-benzoquinone + S-Adenosyl-L-methionine <=> 2-Polyprenyl-3-methyl-6-methoxy-1,4-benzoquinone + S-Adenosyl-L-homocysteine (R08774). Catalysed by demethylmenaquinone methyltransferase / 2-methoxy-6-polyprenyl-1,4-benzoquinol methylase: NDK47_15155.
* Links Ubiquinol and Ubiquinone. 2 Ubiquinol + Oxygen + 4 H+ <=> 2 Ubiquinone + 2 H2O + 4 H+ (R11325, EC 7.1.1.7). Catalysed by cytochrome bd ubiquinol oxidase subunit I: NDK47_02895; cytochrome bd ubiquinol oxidase subunit II: NDK47_02900.
* L-Homocysteine <=> Hydrogen sulfide. L-Homocysteine + H2O <=> Hydrogen sulfide + Ammonia + 2-Oxobutanoate (R01283, EC 4.4.1.2). Catalysed by cystathionine gamma-lyase / homocysteine desulfhydrase: NDK47_05855.
* meso-2,6-Diaminoheptanedioate <=> UDP-N-acetylmuramoyl-L-alanyl-gamma-D-glutamyl-meso-2,6-diaminopimelate. ATP + UDP-N-acetylmuramoyl-L-alanyl-D-glutamate + meso-2,6-Diaminoheptanedioate <=> ADP + Orthophosphate + UDP-N-acetylmuramoyl-L-alanyl-gamma-D-glutamyl-meso-2,6-diaminopimelate (R02788, EC 6.3.2.13). Catalysed by UDP-N-acetylmuramoyl-L-alanyl-D-glutamate--2,6-diaminopimelate ligase: NDK47_09885.
* UDP-N-acetylmuramoyl-L-alanyl-gamma-D-glutamyl-meso-2,6-diaminopimelate <=> UDP-N-acetylmuramoyl-L-alanyl-D-glutamyl-6-carboxy-L-lysyl-D-alanyl-D-alanine. ATP + UDP-N-acetylmuramoyl-L-alanyl-gamma-D-glutamyl-meso-2,6-diaminopimelate + D-Alanyl-D-alanine <=> ADP + Orthophosphate + UDP-N-acetylmuramoyl-L-alanyl-D-glutamyl-6-carboxy-L-lysyl-D-alanyl-D-alanine (R04617, EC 6.3.2.10). Catalysed by UDP-N-acetylmuramoyl-tripeptide--D-alanyl-D-alanine ligase: NDK47_17090.
* UDP-N-acetylmuramoyl-L-alanyl-D-glutamyl-6-carboxy-L-lysyl-D-alanyl-D-alanine <=> Undecaprenyl-diphospho-N-acetylmuramoyl-L-alanyl-D-glutamyl-meso-2,6-diaminopimeloyl-D-alanyl-D-alanine. UDP-N-acetylmuramoyl-L-alanyl-D-glutamyl-6-carboxy-L-lysyl-D-alanyl-D-alanine + di-trans,poly-cis-Undecaprenyl phosphate <=> UMP + Undecaprenyl-diphospho-N-acetylmuramoyl-L-alanyl-D-glutamyl-meso-2,6-diaminopimeloyl-D-alanyl-D-alanine (R05630, EC 2.7.8.13). Catalysed by phospho-N-acetylmuramoyl-pentapeptide-transferase: mraY (NDK47_09890).
* Undecaprenyl-diphospho-N-acetylmuramoyl-L-alanyl-D-glutamyl-meso-2,6-diaminopimeloyl-D-alanyl-D-alanine <=> Undecaprenyl-diphospho-N-acetylmuramoyl-(N-acetylglucosamine)-L-alanyl-D-glutamyl-meso-2,6-diaminopimeloyl-D-alanyl-D-alanine. Undecaprenyl-diphospho-N-acetylmuramoyl-L-alanyl-D-glutamyl-meso-2,6-diaminopimeloyl-D-alanyl-D-alanine + UDP-N-acetyl-alpha-D-glucosamine <=> Undecaprenyl-diphospho-N-acetylmuramoyl-(N-acetylglucosamine)-L-alanyl-D-glutamyl-meso-2,6-diaminopimeloyl-D-alanyl-D-alanine + UDP (R05032, EC 2.4.1.227). Catalysed by UDP-N-acetylglucosamine--N-acetylmuramyl-(pentapeptide) pyrophosphoryl-undecaprenol N-acetylglucosamine transferase: murG (NDK47_09905).
* D-Glucuronolactone <=> D-Glucarate. D-Glucuronolactone + NAD+ + 2 H2O <=> D-Glucarate + NADH + H+ (R02957, EC 1.2.1.3). Catalysed by aldehyde dehydrogenase (NAD+): NDK47_04530.
* 2,5-Dioxopentanoate <=> 2-Oxoglutarate. 2,5-Dioxopentanoate + NAD+ + H2O <=> 2-Oxoglutarate + NADH + H+ (R11768, EC 1.2.1.-). Catalysed by alpha-ketoglutaric semialdehyde dehydrogenase: NDK47_08930, NDK47_13295.
* O-Succinyl-L-homoserine <=> 2-Oxobutanoate. O-Succinyl-L-homoserine + H2O <=> 2-Oxobutanoate + Succinate + Ammonia (R00999, EC 2.5.1.48). Catalysed by cystathionine gamma-synthase: NDK47_09715, NDK47_12730.
* O-Succinyl-L-homoserine <=> L-Homocysteine. O-Succinyl-L-homoserine + Hydrogen sulfide <=> L-Homocysteine + Succinate (R01288, EC 2.5.1.48). Catalysed by cystathionine gamma-synthase: NDK47_09715, NDK47_12730.
* Indole-3-acetaldehyde <=> Indole-3-acetate. Indole-3-acetaldehyde + NAD+ + H2O <=> Indole-3-acetate + NADH + H+ (R02678, EC 1.2.1.3). Catalysed by aldehyde dehydrogenase (NAD+): NDK47_04530.
* (Indol-3-yl)acetamide <=> Indole-3-acetate. (Indol-3-yl)acetamide + H2O <=> Indole-3-acetate + Ammonia (R03096, EC 3.5.1.4). Catalysed by amidase: NDK47_14775.
* Phenylacetyl-CoA <=> Phenylacetic acid. Phenylacetyl-CoA + H2O <=> Phenylacetic acid + CoA (R09840, EC 3.1.2.-). Catalysed by acyl-CoA thioesterase: NDK47_26745.
* L-Formylkynurenine <=> Formylanthranilate. L-Formylkynurenine + H2O <=> Formylanthranilate + L-Alanine (R03936, EC 3.7.1.3). Catalysed by kynureninase: kynU.
* Formylanthranilate <=> Anthranilate. Formylanthranilate + H2O <=> Formate + Anthranilate (R00988, EC 3.5.1.9). Catalysed by arylformamidase: kynB.
* Anthranilate <=> L-Kynurenine. L-Kynurenine + H2O <=> Anthranilate + L-Alanine (R00987, EC 3.7.1.3). Catalysed by kynureninase: kynU.
* Anthranilate <=> 3-Hydroxyanthranilate. Anthranilate + FADH2 + Oxygen <=> 3-Hydroxyanthranilate + FAD + H2O (R09517, EC 1.14.14.8). Catalysed by FAD reductase [NAD(P)H]: NDK47_11220.
* 3-Hydroxyanthranilate <=> Cinnavalininate. 2 3-Hydroxyanthranilate + 4 Oxygen <=> Cinnavalininate + 2 Superoxide + 2 Hydrogen peroxide + 2 H+ (R02670, EC 1.11.1.6). Catalysed by catalase: katA (NDK47_06160), NDK47_13795.
* Nicotinate D-ribonucleotide <=> Nicotinate. Nicotinate D-ribonucleotide + Diphosphate + ADP + Orthophosphate <=> Nicotinate + 5-Phospho-alpha-D-ribose 1-diphosphate + ATP + H2O + H+ (R01724, EC 6.3.4.21). Catalysed by nicotinate phosphoribosyltransferase: NDK47_22715.
* Nicotinate D-ribonucleotide <=> Nicotinate D-ribonucleoside. Nicotinate D-ribonucleotide + H2O <=> Nicotinate D-ribonucleoside + Orthophosphate (R03346, EC 3.1.3.5). Catalysed by 5'/3'-nucleotidase: surE; 5'-nucleotidase / UDP-sugar diphosphatase: NDK47_18605.
* Nicotinate D-ribonucleoside <=> Nicotinate. Nicotinate D-ribonucleoside + Orthophosphate <=> Nicotinate + alpha-D-Ribose 1-phosphate + H+ (R02295, EC 2.4.2.1). Catalysed by purine-nucleoside phosphorylase: NDK47_15595; purine-nucleoside phosphorylase: deoD.
* NAD+ <=> NADP+. ATP + NAD+ <=> ADP + NADP+ (R00104, EC 2.7.1.23). Catalysed by NAD+ kinase: NDK47_15775, NDK47_22510.
* NAD+ <=> Nicotinamide. NAD+ + Histone N6-acetyl-L-lysine + H2O <=> Nicotinamide + Histone-L-lysine + O-Acetyl-ADP-ribose + H+ (R10633, EC 2.3.1.286). Catalysed by NAD-dependent protein deacetylase/lipoamidase: NDK47_17465.
* NAD+ <=> Nicotinamide. NAD+ + Protein N6-acetyl-L-lysine + H2O <=> Nicotinamide + Protein lysine + O-Acetyl-ADP-ribose + H+ (R10634, EC 2.3.1.286). Catalysed by NAD-dependent protein deacetylase/lipoamidase: NDK47_17465.
* dGDP <=> dGTP. dGTP + Pyruvate <=> dGDP + Phosphoenolpyruvate (R01858, EC 2.7.1.40). Catalysed by pyruvate kinase: pyk.
* dGDP <=> dGMP. ATP + dGMP <=> ADP + dGDP (R02090, EC 2.7.4.8). Catalysed by guanylate kinase: gmk.
* dCDP <=> dCMP. ATP + dCMP <=> ADP + dCDP (R01665, EC 2.7.4.25). Catalysed by CMP/dCMP kinase: cmk.
* 4-Methyl-2-oxopentanoate <=> L-Leucine. L-Leucine + H2O + NAD+ <=> 4-Methyl-2-oxopentanoate + Ammonia + NADH + H+ (R01088, EC 1.4.1.9). Catalysed by leucine dehydrogenase: NDK47_15685.
* Links Enzyme N6-(lipoyl)lysine + 4-Methyl-2-oxopentanoate and [Dihydrolipoyllysine-residue (2-methylpropanoyl)transferase] S-(3-methylbutanoyl)dihydrolipoyllysine. 4-Methyl-2-oxopentanoate + Enzyme N6-(lipoyl)lysine <=> [Dihydrolipoyllysine-residue (2-methylpropanoyl)transferase] S-(3-methylbutanoyl)dihydrolipoyllysine + CO2 (R01702, EC 1.2.4.4). Catalysed by 2-oxoisovalerate dehydrogenase E1 component subunit alpha: NDK47_15675; 2-oxoisovalerate dehydrogenase E1 component subunit beta: NDK47_15670.
* L-Alanine <=> Pyruvate. L-Alanine + NAD+ + H2O <=> Pyruvate + Ammonia + NADH + H+ (R00396, EC 1.4.1.1). Catalysed by alanine dehydrogenase: ald (NDK47_05165).
* L-Alanine <=> D-Alanine (R00401, EC 5.1.1.1). Catalysed by alanine racemase: alr (NDK47_03150).
* Formate <=> CO2. Formate + NAD+ <=> H+ + CO2 + NADH (R00519, EC 1.17.1.9). Catalysed by formate dehydrogenase major subunit: fdhF (NDK47_02055), fdhF (NDK47_14415).
* Formate <=> Oxalate. Oxalate <=> Formate + CO2 (R00522, EC 4.1.1.2). Catalysed by oxalate decarboxylase: NDK47_09100.
* N(omega)-Hydroxyarginine <=> Nitric oxide. 2 N(omega)-Hydroxyarginine + Reduced flavodoxin + 2 Oxygen <=> 2 L-Citrulline + 2 Nitric oxide + Oxidized flavodoxin + 2 H2O (R11713, EC 1.14.14.47). Catalysed by nitric-oxide synthase, bacterial: NDK47_14165.
* 4-Guanidinobutanamide <=> 4-Guanidinobutanoate. 4-Guanidinobutanamide + H2O <=> 4-Guanidinobutanoate + Ammonia (R03180, EC 3.5.1.4). Catalysed by amidase: NDK47_14775.
* L-Arginine <=> D-Arginine (R00567, EC 5.1.1.10). Catalysed by amino-acid racemase: NDK47_06690.
* D-Arginine <=> 5-Guanidino-2-oxopentanoate. D-Arginine + 2-Oxo acid <=> 5-Guanidino-2-oxopentanoate + D-Amino acid (R02924, EC 2.6.1.21). Catalysed by D-alanine transaminase: dat.
* L-Arginine <=> N(omega)-Hydroxyarginine. 2 L-Arginine + 2 Reduced flavodoxin + 2 Oxygen <=> 2 N(omega)-Hydroxyarginine + 2 Oxidized flavodoxin + 2 H2O (R11712, EC 1.14.14.47). Catalysed by nitric-oxide synthase, bacterial: NDK47_14165.
* L-Citrulline <=> L-Arginine. 2 L-Arginine + 3 Reduced flavodoxin + 4 Oxygen <=> 2 L-Citrulline + 2 Nitric oxide + 3 Oxidized flavodoxin + 4 H2O (R11711, EC 1.14.14.47). Catalysed by nitric-oxide synthase, bacterial: NDK47_14165.
* Indole <=> L-Tryptophan. L-Serine + Indole <=> L-Tryptophan + H2O (R00674, EC 4.2.1.20). Catalysed by tryptophan synthase alpha chain: trpA; tryptophan synthase beta chain: trpB.
* Pyridoxamine phosphate <=> Pyridoxamine. ATP + Pyridoxamine <=> ADP + Pyridoxamine phosphate (R02493, EC 2.7.1.35). Catalysed by pyridoxine kinase: pdxK.
* D-Gluconic acid <=> 6-Phospho-D-gluconate. ATP + D-Gluconic acid <=> ADP + 6-Phospho-D-gluconate (R01737, EC 2.7.1.12). Catalysed by gluconokinase: NDK47_25130.
* O-Phospho-L-serine <=> L-Cysteine. O-Phospho-L-serine + Hydrogen sulfide <=> L-Cysteine + Orthophosphate (R07274, EC 2.5.1.47). Catalysed by cysteine synthase: cysK.
* O-Phospho-L-serine <=> S-Sulfo-L-cysteine. O-Phospho-L-serine + Thiosulfate <=> S-Sulfo-L-cysteine + Orthophosphate (R12092, EC 2.8.5.1). Catalysed by S-sulfo-L-cysteine synthase (3-phospho-L-serine-dependent): NDK47_04600.
* Thiamine <=> 5-(2-Hydroxyethyl)-4-methylthiazole + 4-Amino-5-hydroxymethyl-2-methylpyrimidine. Thiamine + H2O <=> 4-Amino-5-hydroxymethyl-2-methylpyrimidine + 5-(2-Hydroxyethyl)-4-methylthiazole + H+ (R02133, EC 3.5.99.2). Catalysed by thiaminase (transcriptional activator TenA): tenA (NDK47_13355).
* 4-Amino-5-aminomethyl-2-methylpyrimidine <=> 4-Amino-5-hydroxymethyl-2-methylpyrimidine. 4-Amino-5-aminomethyl-2-methylpyrimidine + H2O <=> 4-Amino-5-hydroxymethyl-2-methylpyrimidine + Ammonia (R09993, EC 3.5.99.2). Catalysed by thiaminase (transcriptional activator TenA): tenA.
* Thymine <=> Thymidine. Thymidine + Orthophosphate <=> Thymine + 2-Deoxy-D-ribose 1-phosphate (R01570, EC 2.4.2.2). Catalysed by pyrimidine-nucleoside phosphorylase: NDK47_15590.
* Thymidine <=> dTMP. ATP + Thymidine <=> ADP + dTMP (R01567, EC 2.7.1.21). Catalysed by thymidine kinase: NDK47_25570.
* dTTP <=> dTMP. dTTP + H2O <=> dTMP + Diphosphate (R11323, EC 3.6.1.-). Catalysed by nucleoside triphosphate pyrophosphatase: NDK47_18505.
* Thymidine <=> dTMP. dTMP + H2O <=> Thymidine + Orthophosphate (R01569, EC 3.1.3.5). Catalysed by 5'/3'-nucleotidase: surE; 5'-nucleotidase / UDP-sugar diphosphatase: NDK47_18605.
* 7,8-Diaminononanoate <=> 8-Amino-7-(carboxyamino)nonanoate. 7,8-Diaminononanoate + CO2 <=> 8-Amino-7-(carboxyamino)nonanoate (R12933, EC 6.3.3.3). Catalysed by dethiobiotin synthetase: bioD.
* 3-Hydroxypimeloyl-CoA <=> 3-Oxopimeloyl-CoA. 3-Hydroxypimeloyl-CoA + NAD+ <=> 3-Oxopimeloyl-CoA + NADH + H+ (R05305, EC 1.1.1.35). Catalysed by 3-hydroxyacyl-CoA dehydrogenase: NDK47_05295.
* 3-Oxopimeloyl-CoA <=> Glutaryl-CoA. 3-Oxopimeloyl-CoA + CoA <=> Glutaryl-CoA + Acetyl-CoA (R05586, EC 2.3.1.16). Catalysed by acetyl-CoA acyltransferase: NDK47_05300.
* Biotin <=> Biotinyl-5'-AMP. ATP + Biotin <=> Diphosphate + Biotinyl-5'-AMP (R01074, EC 6.3.4.15). Catalysed by BirA family transcriptional regulator, biotin operon repressor / biotin---[acetyl-CoA-carboxylase] ligase: NDK47_14960.
* Biotinyl-5'-AMP <=> Holo-[carboxylase]. Biotinyl-5'-AMP + Apo-[carboxylase] <=> AMP + Holo-[carboxylase] (R05145, EC 6.3.4.15). Catalysed by BirA family transcriptional regulator, biotin operon repressor / biotin---[acetyl-CoA-carboxylase] ligase: NDK47_14960.
* Urea <=> HCO3-. Urea + 2 H2O <=> HCO3- + 2 Ammonia (R13420, EC 3.5.1.5). Catalysed by urease subunit alpha: ureC (NDK47_23410); urease subunit beta: NDK47_23415; urease subunit gamma: NDK47_23420.
* HCO3- <=> CO2. HCO3- + H+ <=> CO2 + H2O (R10092, EC 4.2.1.1). Catalysed by carbonic anhydrase: NDK47_15750; carbonic anhydrase: NDK47_16500.
* S-Adenosyl-L-homocysteine <=> S-Inosyl-L-homocysteine. S-Adenosyl-L-homocysteine + H2O <=> S-Inosyl-L-homocysteine + Ammonia (R00193, EC 3.5.4.28). Catalysed by 5-methylthioadenosine/S-adenosylhomocysteine deaminase: NDK47_14920, NDK47_20330.
* Tetrahydrobiopterin <=> 4a-Hydroxytetrahydrobiopterin. L-Phenylalanine + Tetrahydrobiopterin + Oxygen <=> L-Tyrosine + 4a-Hydroxytetrahydrobiopterin (R07211, EC 1.14.16.1). Catalysed by phenylalanine-4-hydroxylase: NDK47_12930.
* 4a-Hydroxytetrahydrobiopterin <=> Dihydrobiopterin. 4a-Hydroxytetrahydrobiopterin <=> Dihydrobiopterin + H2O (R04734, EC 4.2.1.96). Catalysed by 4a-hydroxytetrahydrobiopterin dehydratase: NDK47_16625.
* Tetrahydrobiopterin <=> 7,8-Dihydrobiopterin. Tetrahydrobiopterin + NADP+ <=> 7,8-Dihydrobiopterin + NADPH + H+ (R11765, EC 1.5.1.3). Catalysed by dihydrofolate reductase: NDK47_07035.
* (2S)-3-Sulfolactaldehyde <=> (S)-3-Sulfolactate. (2S)-3-Sulfolactaldehyde + NAD+ + H2O <=> (S)-3-Sulfolactate + NADH + H+ (R11677, EC 1.2.1.97). Catalysed by 3-sulfolactaldehyde dehydrogenase: NDK47_09200.
* Reduced FMN <=> FMN. Reduced FMN + NADP+ <=> FMN + NADPH + H+ (R05706, EC 1.5.1.38). Catalysed by FMN reductase: ssuE; FMN reductase (NADPH): nfsA (NDK47_10235).
* Reduced FMN <=> Prenylated FMNH2. Dimethylallyl phosphate + Reduced FMN <=> Prenylated FMNH2 + Orthophosphate (R11225, EC 2.5.1.129). Catalysed by flavin prenyltransferase: NDK47_15145.
* S-(Hydroxymethyl)glutathione <=> S-Formylglutathione. S-(Hydroxymethyl)glutathione + NAD+ <=> S-Formylglutathione + NADH + H+ (R06983, EC 1.1.1.284). Catalysed by S-(hydroxymethyl)glutathione dehydrogenase / alcohol dehydrogenase: NDK47_09390.
* (GalNAc)2 (GlcA)1 (S)2 <=> DWA-2. G12336 + H2O <=> DWA-2 + N-Acetylgalactosamine 4-sulfate (R07825, EC 3.2.1.35). Catalysed by hyaluronoglucosaminidase: NDK47_18675.
* Molybdoenzyme molybdenum cofactor <=> Guanylyl molybdenum cofactor. Molybdoenzyme molybdenum cofactor + GTP <=> Guanylyl molybdenum cofactor + Diphosphate (R11581, EC 2.7.7.77). Catalysed by molybdenum cofactor guanylyltransferase: NDK47_20940.
* Molybdoenzyme molybdenum cofactor <=> Cytidylyl molybdenum cofactor. Molybdoenzyme molybdenum cofactor + CTP <=> Cytidylyl molybdenum cofactor + Diphosphate (R11582, EC 2.7.7.76). Catalysed by molybdenum cofactor cytidylyltransferase: NDK47_14340.
* 5-Oxoproline <=> L-Glutamate. ATP + 5-Oxoproline + 2 H2O <=> ADP + Orthophosphate + L-Glutamate (R00251, EC 3.5.2.9). Catalysed by 5-oxoprolinase (ATP-hydrolysing) subunit A: NDK47_13415, NDK47_14320, NDK47_16055.
* Propanoate <=> Propanoyl-CoA. ATP + Propanoate + CoA <=> AMP + Diphosphate + Propanoyl-CoA (R00925, EC 6.2.1.1). Catalysed by acetyl-CoA synthetase: NDK47_14465, acsA.
* D-Tagatose 6-phosphate <=> D-Tagatose 1,6-bisphosphate. D-Tagatose 6-phosphate + ATP <=> D-Tagatose 1,6-bisphosphate + ADP (R03236, EC 2.7.1.11). Catalysed by 6-phosphofructokinase 1: pfkA; ATP-dependent phosphofructokinase / diphosphate-dependent phosphofructokinase: NDK47_11270.
* D-Tagatose 6-phosphate <=> D-Tagatose 1,6-bisphosphate. CTP + D-Tagatose 6-phosphate <=> CDP + D-Tagatose 1,6-bisphosphate (R03237, EC 2.7.1.11). Catalysed by 6-phosphofructokinase 1: pfkA.
* D-Tagatose 6-phosphate <=> D-Tagatose 1,6-bisphosphate. UTP + D-Tagatose 6-phosphate <=> UDP + D-Tagatose 1,6-bisphosphate (R03238, EC 2.7.1.11). Catalysed by 6-phosphofructokinase 1: pfkA.
* D-Tagatose 6-phosphate <=> D-Tagatose 1,6-bisphosphate. ITP + D-Tagatose 6-phosphate <=> IDP + D-Tagatose 1,6-bisphosphate (R03239, EC 2.7.1.11). Catalysed by 6-phosphofructokinase 1: pfkA.
* myo-Inositol 4-phosphate <=> myo-Inositol. myo-Inositol 4-phosphate + H2O <=> myo-Inositol + Orthophosphate (R01186, EC 3.1.3.25). Catalysed by myo-inositol-1(or 4)-monophosphatase: NDK47_07205, NDK47_07450.
* 4-Aminobutyraldehyde <=> 4-Aminobutanoate. 4-Aminobutyraldehyde + NADP+ + H2O <=> 4-Aminobutanoate + NADPH + H+ (R01986, EC 1.2.1.3). Catalysed by aldehyde dehydrogenase (NAD+): NDK47_04530.
* 4-Aminobutyraldehyde <=> 4-Aminobutanoate. 4-Aminobutyraldehyde + NAD+ + H2O <=> 4-Aminobutanoate + NADH + H+ (R02549, EC 1.2.1.3). Catalysed by aldehyde dehydrogenase (NAD+): NDK47_04530.
* Putrescine <=> N-Acetylputrescine. Acetyl-CoA + Putrescine <=> CoA + N-Acetylputrescine (R01154, EC 2.3.1.57). Catalysed by diamine N-acetyltransferase: NDK47_13025.
* Putrescine <=> 4-Aminobutyraldehyde. Putrescine + 2-Oxoglutarate <=> 4-Aminobutyraldehyde + L-Glutamate (R01155, EC 2.6.1.82). Catalysed by putrescine aminotransferase: NDK47_20970.
* 5-Hydroxy-N-formylkynurenine <=> 5-Hydroxykynurenine. 5-Hydroxy-N-formylkynurenine + H2O <=> 5-Hydroxykynurenine + Formate (R04911, EC 3.5.1.9). Catalysed by arylformamidase: kynB.
* 3,4-Dihydroxymandelaldehyde <=> 3,4-Dihydroxyphenylethyleneglycol. 3,4-Dihydroxyphenylethyleneglycol + NAD+ <=> 3,4-Dihydroxymandelaldehyde + NADH + H+ (R04880, EC 1.1.1.1). Catalysed by S-(hydroxymethyl)glutathione dehydrogenase / alcohol dehydrogenase: NDK47_09390; alcohol dehydrogenase, propanol-preferring: adhP.
* Creatinine <=> N-Methylhydantoin. Creatinine + H2O <=> N-Methylhydantoin + Ammonia (R02922, EC 3.5.4.21). Catalysed by cytosine/creatinine deaminase: NDK47_22705.
* L-Glutamate 5-semialdehyde <=> L-Glutamate. L-Glutamate 5-semialdehyde + NAD+ + H2O <=> L-Glutamate + NADH + H+ (R00245, EC 1.2.1.88). Catalysed by 1-pyrroline-5-carboxylate dehydrogenase: pruA.
* 3'-Phosphoadenylyl sulfate <=> Adenylyl sulfate. 3'-Phosphoadenylyl sulfate + H2O <=> Adenylyl sulfate + Orthophosphate (R00508, EC 3.1.3.7). Catalysed by bifunctional oligoribonuclease and PAP phosphatase NrnA: NDK47_12125.
* sn-Glycerol 3-phosphate <=> Glycerone phosphate. sn-Glycerol 3-phosphate + NAD+ <=> Glycerone phosphate + NADH + H+ (R00842, EC 1.1.1.94). Catalysed by glycerol-3-phosphate dehydrogenase (NAD(P)+): NDK47_15235.
* sn-Glycerol 3-phosphate <=> Glycerone phosphate. sn-Glycerol 3-phosphate + NADP+ <=> Glycerone phosphate + NADPH + H+ (R00844, EC 1.1.1.94). Catalysed by glycerol-3-phosphate dehydrogenase (NAD(P)+): NDK47_15235.
* sn-Glycerol 3-phosphate <=> Glycerol. ATP + Glycerol <=> ADP + sn-Glycerol 3-phosphate (R00847, EC 2.7.1.30). Catalysed by glycerol kinase: glpK (NDK47_10280).
* sn-Glycerol 3-phosphate <=> Glycerone phosphate. sn-Glycerol 3-phosphate + FAD <=> Glycerone phosphate + FADH2 (R00848, EC 1.1.5.3). Catalysed by glycerol-3-phosphate dehydrogenase: NDK47_10310.
